AGORA 1.03 Lactobacillus jensenii 1153: Phenylalanine metabolism
Organism: Lactobacillus jensenii 1153
3 reactions and 3 genes.

- 3-Dehydroquinate → 3-Dehydroshikimate + H2O in the cytosol. 3-dehydroquinate dehydratase, irreversible (EC 4.2.1.10), encoded by g.1482.peg.374.
- 3-Dehydroshikimate + H+ + NADPH ⇌ NADP+ + Shikimate in the cytosol. shikimate dehydrogenase (EC 1.1.1.25, 1.1.1.282), encoded by g.1482.peg.141.
- L-Arogenate + Oxaloacetate ⇌ L-aspartate(1-) + Prephenate in the cytosol. L-arogenate:2-oxoglutarate aminotransferase, encoded by 440497.10.peg.1476.

Genes: g.1482.peg.374, 440497.10.peg.1476, g.1482.peg.141